One subsystem of GCA_010120595.1 (dienerlab/2026_strain_course), a genome-scale metabolic model of an organism or community that the file does not name: 3 reactions and 1 gene.

reaction | equation | compartment | EC | gene rule | PMID
L-Leucine:2-oxoglutarate aminotransferase | 2-Oxoglutarate + L-Leucine <=> L-Glutamate + 4MOP | cytosol | 2.6.1.42 | CP038020_1_1113 | -
L-Valine:2-oxoglutarate aminotransferase | 2-Oxoglutarate + L-Valine <=> L-Glutamate + 3-Methyl-2-oxobutanoate | cytosol | 2.6.1.42 | CP038020_1_1113 | -
L-Isoleucine:2-oxoglutarate aminotransferase | 2-Oxoglutarate + L-Isoleucine <=> L-Glutamate + 3MOP | cytosol | 2.6.1.42 | CP038020_1_1113 | -

Subsystem: L-isoleucine biosynthesis V